Urea cycle in Clostridium butyricum DSM 10702
Subsystem of AGORA 1.03 Clostridium butyricum DSM 10702, a genome-scale metabolic model of Clostridium butyricum DSM 10702. It holds 7 reactions and 7 genes.

- Acetyl-CoA + L-glutamate(1-) => N-acetyl-L-glutamate(2-) + CoA + H+ in the cytosol. N-acetylglutamate synthase (EC 2.3.1.1), encoded by 1316931.3.peg.3537.
- N(2)-acetyl-L-ornithine + H2O <=> acetate + Ornithine in the cytosol. Acetylornithine deacetylase, reversible, encoded by g.31994.CDS.1723.
- Carbamoyl phosphate + Ornithine <=> L-citrulline + H+ + phosphate in the cytosol. ornithine carbamoyltransferase (EC 2.1.3.3), encoded by g.31994.CDS.1640 or g.31994.CDS.3631.
- 2-acetamido-5-oxopentanoate + NADP+ + phosphate <=> N-acetyl-L-gamma-glutamyl phosphate(3-) + H+ + NADPH in the cytosol. N-acetyl-g-glutamyl-phosphate reductase (EC 1.2.1.38), encoded by 1316931.3.peg.3535.
- L-argininium(1+) + H2O => Ornithine + Urea in the cytosol. Arginase (EC 3.5.3.1), encoded by g.31994.CDS.1804.
- L-Glutamate 5-semialdehyde => 1-Pyrroline-5-carboxylate + H2O + H+ in the cytosol. L-Glutamate 5-Semialdehyde Dehydratase (Spontaneous), no gene assigned.
- S-Adenosylmethioninamine + Putrescine => 5-Methylthioadenosine + H+ + Spermidine in the cytosol. Spermidine Synthase (EC 2.5.1.16), encoded by g.31994.CDS.2905.